AGORA2 Salmonella enterica subsp enterica serovar Anatum str 06 0532: Unassigned
Organism: Salmonella enterica subsp enterica serovar Anatum str 06 0532
6 reactions and 14 genes.

1. Oxaloacetate Decarboxylase (OAADC), EC 1.1.1.38, 1.1.1.40, 4.1.1.-, 4.1.1.3
   proton + Oxaloacetate → Carbon dioxide + Pyruvate  (cytosol)
   Genes: L089_RS0109295 or (L089_RS0114055 or L089_RS0112430 or L089_RS0109290)

2. Propanoate:CoA ligase (AMP-forming) irreversible (r0318i)
   ATP + proton + Propionate → Propinol adenylate + Diphosphate  (cytosol)
   Genes: L089_RS0100880 or WP_000083877.1

3. Propinol Adenylate:Coa Ligase (AMP-Forming) Ec:6.2.1.17 Ec:6.2.1.1 (r0220)
   Propinol adenylate + Coenzyme A ⇌ AMP + proton + Propanoyl-CoA  (cytosol)
   Genes: WP_000083877.1 or L089_RS0100880

4. ATP:(R)-Glycerate 3-Phosphotransferase Ec:2.7.1.31 (r0339)
   ATP + D-glycerate → 3-Phospho-D-glycerate + ADP + proton  (cytosol)
   Genes: (WP_000706327.1 or WP_000706384.1 or L089_RS0121400 or L089_RS0115350 or L089_RS0113835) or (L089_RS0120180 or L089_RS0115070)

5. Isocitrate:NADP+ Oxidoreductase (Decarboxylating) Ec:1.1.1.42 (r0422)
   Isocitrate + Nicotinamide adenine dinucleotide phosphate ⇌ oxalatosuccinate(3-) + proton + Nicotinamide adenine dinucleotide phosphate - reduced  (cytosol)
   Genes: L089_RS0119055

6. Oxalosuccinate:NADP+ Oxidoreductase (Decarboxylating) Ec:1.1.1.42 (r0082)
   oxalatosuccinate(3-) + proton → 2-Oxoglutarate + Carbon dioxide  (cytosol)
   Genes: L089_RS0119055

Genes: L089_RS0109295, L089_RS0114055, L089_RS0112430, L089_RS0109290, L089_RS0119055, WP_000083877.1, L089_RS0100880, WP_000706327.1, WP_000706384.1, L089_RS0121400, L089_RS0115350, L089_RS0113835, L089_RS0120180, L089_RS0115070